One subsystem of GCA_010120595.1 (dienerlab/2026_strain_course), a genome-scale metabolic model of an organism or community that the file does not name: 16 reactions and 4 genes.

1. phosphate:oxaloacetate carboxy-lyase (adding phosphate;phosphoenolpyruvate-forming), EC 4.1.1.31
   H2O + CO2 + Phosphoenolpyruvate -> Phosphate + H+ + Oxaloacetate  (cytosol)
   Genes: CP038020_1_1305

2. acetyl-CoA:oxaloacetate C-acetyltransferase (thioester-hydrolysing), EC 2.3.3.3, 2.3.3.16, 2.3.3.1
   H2O + Acetyl-CoA + Oxaloacetate -> H+ + CoA + Citrate  (cytosol)
   Genes: CP038020_1_1811

3. citrate hydroxymutase, EC 4.2.1.3
   Citrate <-> Isocitrate  (cytosol)
   Genes: CP038020_1_1812

4. Isocitrate:NADP+ oxidoreductase (decarboxylating), EC 1.1.1.42
   NADP + Isocitrate -> CO2 + NADPH + 2-Oxoglutarate  (cytosol)
   Genes: CP038020_1_1810

5. Isocitrate:NADP+ oxidoreductase (decarboxylating), EC 1.1.1.42
   NADP + Isocitrate <-> H+ + NADPH + Oxalosuccinate  (cytosol)
   Genes: CP038020_1_1810

6. oxalosuccinate carboxy-lyase (2-oxoglutarate-forming), EC 1.1.1.42
   H+ + Oxalosuccinate -> CO2 + 2-Oxoglutarate  (cytosol)
   Genes: CP038020_1_1810

7. Isocitrate:NADP+ oxidoreductase, EC 1.1.1.42
   NADP + D-threo-Isocitric acid <-> H+ + NADPH + Oxalosuccinate  (cytosol)
   Genes: CP038020_1_1810

8. Isocitrate:NADP+ oxidoreductase, EC 1.1.1.42
   NADP + D-erythro-Isocitric acid <-> H+ + NADPH + Oxalosuccinate  (cytosol)
   Genes: CP038020_1_1810

9. isocitrate hydro-lyase (cis-aconitate-forming), EC 4.2.1.3
   Isocitrate <-> H2O + cis-Aconitate  (cytosol)
   Genes: CP038020_1_1812

10. citrate hydro-lyase (cis-aconitate-forming), EC 4.2.1.3
   Citrate <-> H2O + cis-Aconitate  (cytosol)
   Genes: CP038020_1_1812

11. isocitrate hydro-lyase (cis-aconitate-forming), EC 4.2.1.3
   D-threo-Isocitric acid <-> H2O + cis-Aconitate  (cytosol)
   Genes: CP038020_1_1812

12. isocitrate hydro-lyase (cis-aconitate-forming), EC 4.2.1.3
   D-erythro-Isocitric acid <-> H2O + cis-Aconitate  (cytosol)
   Genes: CP038020_1_1812

13. citrate hydroxymutase, EC 4.2.1.3
   Citrate <-> D-threo-Isocitric acid  (cytosol)
   Genes: CP038020_1_1812

14. Isocitrate:NADP+ oxidoreductase (decarboxylating), EC 1.1.1.42
   NADP + D-threo-Isocitric acid -> CO2 + NADPH + 2-Oxoglutarate  (cytosol)
   Genes: CP038020_1_1810

15. citrate hydroxymutase, EC 4.2.1.3
   Citrate <-> D-erythro-Isocitric acid  (cytosol)
   Genes: CP038020_1_1812

16. Isocitrate:NADP+ oxidoreductase (decarboxylating), EC 1.1.1.42
   NADP + D-erythro-Isocitric acid -> CO2 + NADPH + 2-Oxoglutarate  (cytosol)
   Genes: CP038020_1_1810

Subsystem: partial TCA cycle (obligate autotrophs)